One subsystem of output (mishakula-group/BioEMMA_article), a genome-scale metabolic model of an organism or community that the file does not name: 3 reactions and 7 genes.

1. acetyl-CoA:phosphate acetyltransferase, EC 2.3.1.8
   Phosphate + Acetyl-CoA <=> CoA + Acetylphosphate  (cytosol)
   Genes: BJKHBEAE_01007 or BJKHBEAE_01249

2. ATP:acetate phosphotransferase, EC 2.7.2.1
   ATP + Acetate <=> ADP + Acetylphosphate  (cytosol)
   Genes: BJKHBEAE_00140 or BJKHBEAE_01008 or BJKHBEAE_01246 or BJKHBEAE_01247 or BJKHBEAE_01921

3. ATP:propanoate phosphotransferase, EC 2.7.2.15, 2.7.2.1
   ATP + Propionate <=> ADP + Propionyl phosphate  (cytosol)
   Genes: BJKHBEAE_00140 or BJKHBEAE_01008 or BJKHBEAE_01246 or BJKHBEAE_01247 or BJKHBEAE_01921

Genes: BJKHBEAE_01007, BJKHBEAE_01249, BJKHBEAE_00140, BJKHBEAE_01008, BJKHBEAE_01246, BJKHBEAE_01247, BJKHBEAE_01921

Subsystem: acetate and ATP formation from acetyl-CoA I